Pathway: Streptomycin biosynthesis - Pseudomonas aeruginosa UCBPP-PA14
KEGG pathway pau00521
Organism: Pseudomonas aeruginosa UCBPP-PA14 (Prokaryotes > Bacteria > other Gammaproteobacteria > Pseudomonas)
Derived from the reference map by orthology, which does not show that the pathway is active here.
Class: Metabolism > Biosynthesis of other secondary metabolites

dTDP-L-Rha biosynthesis, Glc-1P => dTDP-L-Rha (module M00793, complete in this genome)
Step 1: D-Glucose 1-phosphate => dTDP-glucose. dTTP + D-Glucose 1-phosphate <=> Diphosphate + dTDP-glucose (R02328, EC 2.7.7.24). Catalysed by glucose-1-phosphate thymidylyltransferase: rmlA (PA14_68200).
Step 2: dTDP-glucose => dTDP-4-oxo-6-deoxy-D-glucose. dTDP-glucose <=> dTDP-4-oxo-6-deoxy-D-glucose + H2O (R06513, EC 4.2.1.46). Catalysed by dTDP-glucose 4,6-dehydratase: rmlB (PA14_68170).
Step 3: dTDP-4-oxo-6-deoxy-D-glucose <=> dTDP-4-dehydro-beta-L-rhamnose (R06514, EC 5.1.3.13). Catalysed by dTDP-4-dehydrorhamnose 3,5-epimerase: rmlC (PA14_68210).
Step 4: dTDP-4-dehydro-beta-L-rhamnose => dTDP-L-rhamnose. dTDP-L-rhamnose + NADP+ <=> dTDP-4-dehydro-beta-L-rhamnose + NADPH + H+ (R02777, EC 1.1.1.133). Catalysed by dTDP-4-dehydrorhamnose reductase: rmlD (PA14_68190), PA14_11250.

Further reactions
- D-Glucose 1-phosphate <=> D-Glucose 6-phosphate (R08639, EC 5.4.2.2). Catalysed by phosphomannomutase / phosphoglucomutase: algC (PA14_70270).
- 1D-myo-Inositol 3-phosphate => myo-Inositol. 1D-myo-Inositol 3-phosphate + H2O <=> myo-Inositol + Orthophosphate (R01187, EC 3.1.3.25). Catalysed by myo-inositol-1(or 4)-monophosphatase: suhB (PA14_14680).
- D-Glucose => D-Glucose 6-phosphate. ATP + D-Glucose <=> ADP + D-Glucose 6-phosphate (R00299, EC 2.7.1.2). Catalysed by glucokinase: glk (PA14_22930).

Modules complete in this genome
- dTDP-L-Rha biosynthesis, Glc-1P => dTDP-L-Rha (M00793)
